One subsystem of SRR9206489.asm1 (Gibbons-Lab/2021_microbiome_course_data), a genome-scale metabolic model of an organism or community that the file does not name: 3 reactions and 4 genes.
The model file names no subsystems; reactions are grouped by the subsystem or pathway that their identifiers have in BiGG, VMH, KEGG or MetaCyc, so a group may be only a fragment of its pathway.

1. FNRR3
   Oxidized ferredoxin + Hydrogen → Reduced ferredoxin + 2 H+  (cytosol)
   Genes: k141_28_32 or k141_72_140

2. NADH dehydrogenase (ubiquinone-8 & 3.5 protons), EC 1.6.5.3
   4.5 H+ [cytosol] + NADH [cytosol] + Ubiquinone-8 [cytosol] → 3.5 H+ [extracellular space] + NAD+ [cytosol] + Ubiquinol-8 [cytosol]
   Genes: k141_72_139 and k141_72_140 and k141_72_141

3. Succinyl-coA reductase (NADPH), EC 1.2.1.76
   H+ + NADPH + Succinyl-CoA ⇌ CoA + NADP+ + Succinic semialdehyde  (cytosol)

Subsystem: Oxidoreduction of electron transfer metabolites